# Nucleotide metabolism - Chlamydia trachomatis L2c
KEGG pathway cto01232
Organism: Chlamydia trachomatis L2c (Prokaryotes > Bacteria > Chlamydiota > Chlamydia)
Genes are placed on KEGG's reference pathway by orthology. The organism may not use every step.
Class: Pathway map

[Deoxyribonucleotide biosynthesis, ADP/GDP/CDP/UDP => dATP/dGTP/dCTP/dUTP (module M00053, complete in this genome)]
1) ADP => dADP. dADP + Thioredoxin disulfide + H2O <=> Thioredoxin + ADP (R02017, EC 1.17.4.1). Catalysed by ribonucleoside-diphosphate reductase alpha chain: CTL2C_192; ribonucleoside-diphosphate reductase beta chain: CTL2C_236.
2) dADP <=> dATP. ATP + dADP <=> ADP + dATP (R01137, EC 2.7.4.6). Catalysed by nucleoside-diphosphate kinase: CTL2C_739.
3) New starting compound: GDP => dGDP. dGDP + Thioredoxin disulfide + H2O <=> GDP + Thioredoxin (R02019, EC 1.17.4.1). Catalysed by ribonucleoside-diphosphate reductase alpha chain: CTL2C_192; ribonucleoside-diphosphate reductase beta chain: CTL2C_236.
4) dGDP <=> dGTP. ATP + dGDP <=> ADP + dGTP (R01857, EC 2.7.4.6). Catalysed by nucleoside-diphosphate kinase: CTL2C_739.
5) New starting compound: CDP => dCDP. dCDP + Thioredoxin disulfide + H2O <=> Thioredoxin + CDP (R02024, EC 1.17.4.1). Catalysed by ribonucleoside-diphosphate reductase alpha chain: CTL2C_192; ribonucleoside-diphosphate reductase beta chain: CTL2C_236.
6) dCDP <=> dCTP. ATP + dCDP <=> ADP + dCTP (R02326, EC 2.7.4.6). Catalysed by nucleoside-diphosphate kinase: CTL2C_739.
7) New starting compound: UDP <=> dUDP. dUDP + Thioredoxin disulfide + H2O <=> Thioredoxin + UDP (R02018, EC 1.17.4.1). Catalysed by ribonucleoside-diphosphate reductase alpha chain: CTL2C_192; ribonucleoside-diphosphate reductase beta chain: CTL2C_236.
8) dUDP <=> dUTP. ATP + dUDP <=> ADP + dUTP (R02331, EC 2.7.4.6). Catalysed by nucleoside-diphosphate kinase: CTL2C_739.

[Pyrimidine ribonucleotide biosynthesis, UMP => UDP/UTP,CDP/CTP (module M00052, complete in this genome)]
1) UMP <=> UDP. ATP + UMP <=> ADP + UDP (R00158, EC 2.7.4.22). Catalysed by uridylate kinase: pyrH (CTL2C_616).
2) UDP <=> UTP. ATP + UDP <=> ADP + UTP (R00156, EC 2.7.4.6). Catalysed by nucleoside-diphosphate kinase: CTL2C_739.
3) UTP => CTP. ATP + UTP + Ammonia <=> ADP + Orthophosphate + CTP (R00571, EC 6.3.4.2). Catalysed by CTP synthase: pyrG (CTL2C_579). Alternatively: ATP + UTP + L-Glutamine + H2O <=> ADP + Orthophosphate + CTP + L-Glutamate (R00573, EC 6.3.4.2). Catalysed by CTP synthase: pyrG.
4) CTP <=> CDP. ATP + CDP <=> ADP + CTP (R00570, EC 2.7.4.6). Catalysed by nucleoside-diphosphate kinase: CTL2C_739.

[Pyrimidine deoxyribonucleotide biosynthesis, UDP => dTTP (module M00938, partly present)]
1) UDP <=> dUDP. Reaction R02018 (CTL2C_192, CTL2C_236), as in step 7 of module M00053.
2) dUDP <=> dUTP. Reaction R02331 (CTL2C_739), as in step 8 of module M00053.
3) dUTP => dUMP. dUTP + H2O <=> dUMP + Diphosphate (R02100, EC 3.6.1.23). Catalysed by dUTP diphosphatase: CTL2C_531.
4) dUMP => dTMP. Reaction R02101 or R06613. No gene is listed for this step.
5) dTMP => dTDP. ATP + dTMP <=> ADP + dTDP (R02094, EC 2.7.4.9). Catalysed by dTMP kinase: tmk (CTL2C_512).
6) dTDP <=> dTTP. ATP + dTDP <=> ADP + dTTP (R02093, EC 2.7.4.6). Catalysed by nucleoside-diphosphate kinase: CTL2C_739.

[Adenine ribonucleotide degradation, AMP => Urate (module M00958, partly present)]
1) AMP => IMP. Reaction R00181. No gene is listed for this step.
2) IMP => Inosine. IMP + H2O <=> Inosine + Orthophosphate (R01126, EC 3.1.3.5). Catalysed by 5'/3'-nucleotidase: surE (CTL2C_890).
3) From the substrate of step 1: AMP => Adenosine. AMP + H2O <=> Adenosine + Orthophosphate (R00183, EC 3.1.3.5). Catalysed by 5'/3'-nucleotidase: surE.
4) Adenosine => Inosine. Adenosine + H2O <=> Inosine + Ammonia (R01560, EC 3.5.4.4). Catalysed by purine-nucleoside/S-methyl-5'-thioadenosine phosphorylase / adenosine deaminase: CTL2C_842.
5) Inosine <=> Hypoxanthine. Inosine + Orthophosphate <=> Hypoxanthine + alpha-D-Ribose 1-phosphate (R01863, EC 2.4.2.1). Catalysed by purine-nucleoside/S-methyl-5'-thioadenosine phosphorylase / adenosine deaminase: CTL2C_842.
6) Hypoxanthine => Xanthine. Reaction R01768 or R01769. No gene is listed for this step.
7) Xanthine => Urate. Reaction R02103 or R02107. No gene is listed for this step.

[Adenine ribonucleotide biosynthesis, IMP => ADP,ATP (module M00049, partly present)]
1) IMP => N6-(1,2-Dicarboxyethyl)-AMP. Reaction R01135. No gene is listed for this step.
2) N6-(1,2-Dicarboxyethyl)-AMP => AMP. Reaction R01083. No gene is listed for this step.
3) AMP <=> ADP. ATP + AMP <=> 2 ADP (R00127, EC 2.7.4.3). Catalysed by adenylate kinase: CTL2C_463.
4) ADP <=> ATP. ATP + NDP <=> ADP + Nucleoside triphosphate (R00331, EC 2.7.4.6). Catalysed by nucleoside-diphosphate kinase: CTL2C_739.

[Guanine ribonucleotide biosynthesis, IMP => GDP,GTP (module M00050, partly present)]
1) IMP => Xanthosine 5'-phosphate. Reaction R01130. No gene is listed for this step.
2) Xanthosine 5'-phosphate => GMP. Reaction R01230 or R01231. No gene is listed for this step.
3) GMP <=> GDP. ATP + GMP <=> ADP + GDP (R00332, EC 2.7.4.8). Catalysed by guanylate kinase: gmk (CTL2C_162).
4) GDP <=> GTP. ATP + GDP <=> ADP + GTP (R00330, EC 2.7.4.6). Catalysed by nucleoside-diphosphate kinase: CTL2C_739.

[Guanine ribonucleotide degradation, GMP => Urate (module M00959, partly present)]
1) GMP => Guanosine. GMP + H2O <=> Guanosine + Orthophosphate (R01227, EC 3.1.3.5). Catalysed by 5'/3'-nucleotidase: surE.
2) Guanosine <=> Guanine. Guanosine + Orthophosphate <=> Guanine + alpha-D-Ribose 1-phosphate (R02147, EC 2.4.2.1). Catalysed by purine-nucleoside/S-methyl-5'-thioadenosine phosphorylase / adenosine deaminase: CTL2C_842.
3) Guanine => Xanthine. Reaction R01676. No gene is listed for this step.
4) Xanthine => Urate. Reaction R02103 or R02107. No gene is listed for this step.

[Further reactions]
  AMP => Adenine. AMP + H2O <=> Adenine + D-Ribose 5-phosphate (R00182, EC 3.2.2.4). Catalysed by AMP nucleosidase: CTL2C_825.
  dGMP => Deoxyguanosine. dGMP + H2O <=> Deoxyguanosine + Orthophosphate (R01968, EC 3.1.3.5). Catalysed by 5'/3'-nucleotidase: surE.
  dGMP <=> dGDP. ATP + dGMP <=> ADP + dGDP (R02090, EC 2.7.4.8). Catalysed by guanylate kinase: gmk.
  UMP => Uridine. UMP + H2O <=> Uridine + Orthophosphate (R00963, EC 3.1.3.5). Catalysed by 5'/3'-nucleotidase: surE.
  CMP => Cytidine. CMP + H2O <=> Cytidine + Orthophosphate (R00511, EC 3.1.3.5). Catalysed by 5'/3'-nucleotidase: surE.
  CMP <=> CDP. ATP + CMP <=> ADP + CDP (R00512, EC 2.7.4.25). Catalysed by CMP/dCMP kinase: cmk (CTL2C_633).
  dUMP => dUDP. ATP + dUMP <=> ADP + dUDP (R02098, EC 2.7.4.9). Catalysed by dTMP kinase: tmk.
  dUMP => Deoxyuridine. dUMP + H2O <=> Deoxyuridine + Orthophosphate (R02102, EC 3.1.3.5). Catalysed by 5'/3'-nucleotidase: surE.
  dCMP => Deoxycytidine. dCMP + H2O <=> Deoxycytidine + Orthophosphate (R01664, EC 3.1.3.5). Catalysed by 5'/3'-nucleotidase: surE.
  dCMP <=> dCDP. ATP + dCMP <=> ADP + dCDP (R01665, EC 2.7.4.25). Catalysed by CMP/dCMP kinase: cmk.
  dCTP => dUTP. dCTP + H2O <=> dUTP + Ammonia (R02325, EC 3.5.4.13). Catalysed by dCTP deaminase: dcd (CTL2C_867).
  dTMP => Thymidine. dTMP + H2O <=> Thymidine + Orthophosphate (R01569, EC 3.1.3.5). Catalysed by 5'/3'-nucleotidase: surE.
  dTTP => dTMP. dTTP + H2O <=> dTMP + Diphosphate (R11323, EC 3.6.1.-). Catalysed by nucleoside triphosphate pyrophosphatase: maf (CTL2C_59).
  Adenosine <=> Adenine. Adenosine + Orthophosphate <=> Adenine + alpha-D-Ribose 1-phosphate (R01561, EC 2.4.2.1). Catalysed by purine-nucleoside/S-methyl-5'-thioadenosine phosphorylase / adenosine deaminase: CTL2C_842.
  Xanthosine 5'-phosphate => Xanthosine. Xanthosine 5'-phosphate + H2O <=> Xanthosine + Orthophosphate (R02719, EC 3.1.3.5). Catalysed by 5'/3'-nucleotidase: surE.
  UTP => UMP. UTP + H2O <=> UMP + Diphosphate (R00662, EC 3.6.1.-). Catalysed by nucleoside triphosphate pyrophosphatase: maf.
  CTP => CMP. CTP + H2O <=> CMP + Diphosphate (R00515, EC 3.6.1.-). Catalysed by nucleoside triphosphate pyrophosphatase: maf.
  XTP => Xanthosine 5'-phosphate. XTP + H2O <=> Xanthosine 5'-phosphate + Diphosphate (R02720, EC 3.6.1.66). Catalysed by XTP/dITP diphosphohydrolase: CTL2C_309.
  dIDP <=> dITP. ATP + dIDP <=> ADP + dITP (R03530, EC 2.7.4.6). Catalysed by nucleoside-diphosphate kinase: CTL2C_739.
  dITP => 2'-Deoxyinosine 5'-phosphate. dITP + H2O <=> 2'-Deoxyinosine 5'-phosphate + Diphosphate (R03531, EC 3.6.1.66). Catalysed by XTP/dITP diphosphohydrolase: CTL2C_309.
  2'-Deoxyinosine 5'-phosphate => Deoxyinosine. 2'-Deoxyinosine 5'-phosphate + H2O <=> Deoxyinosine + Orthophosphate (R12958, EC 3.1.3.5). Catalysed by 5'/3'-nucleotidase: surE.
  IDP <=> ITP. ATP + IDP <=> ADP + ITP (R00722, EC 2.7.4.6). Catalysed by nucleoside-diphosphate kinase: CTL2C_739.
  dAMP <=> dADP. ATP + dAMP <=> ADP + dADP (R01547, EC 2.7.4.3). Catalysed by adenylate kinase: CTL2C_463.
  dAMP => Deoxyadenosine. dAMP + H2O <=> Deoxyadenosine + Orthophosphate (R02088, EC 3.1.3.5). Catalysed by 5'/3'-nucleotidase: surE.

[Modules complete in this genome]
  Pyrimidine ribonucleotide biosynthesis, UMP => UDP/UTP,CDP/CTP (M00052)
  Deoxyribonucleotide biosynthesis, ADP/GDP/CDP/UDP => dATP/dGTP/dCTP/dUTP (M00053)
